Pathway: Metabolic pathways - Brevibacterium sp. CS2 (part 6 of 6)
KEGG pathway bri01100
Organism: Brevibacterium sp. CS2 (Prokaryotes > Bacteria > Actinomycetota > Brevibacterium)
The steps and any description are KEGG's general ones. This genome's genes are matched to them by orthology.

[Further reactions]
Pimeloyl-CoA <=> 6-Carboxyhex-2-enoyl-CoA. Pimeloyl-CoA + NAD+ <=> 6-Carboxyhex-2-enoyl-CoA + NADH + H+ (R05311, EC 1.3.1.62). Catalysed by pimeloyl-CoA dehydrogenase large subunit: FDF13_05195; pimeloyl-CoA dehydrogenase small subunit: FDF13_05190.
3-Hydroxypimeloyl-CoA <=> 3-Oxopimeloyl-CoA. 3-Hydroxypimeloyl-CoA + NAD+ <=> 3-Oxopimeloyl-CoA + NADH + H+ (R05305, EC 1.1.1.35). Catalysed by 3-hydroxyacyl-CoA dehydrogenase: FDF13_03290.
3-Oxopimeloyl-CoA <=> Glutaryl-CoA. 3-Oxopimeloyl-CoA + CoA <=> Glutaryl-CoA + Acetyl-CoA (R05586, EC 2.3.1.16). Catalysed by acetyl-CoA acyltransferase: FDF13_12910, FDF13_02465, FDF13_06500.
Biotin <=> Biotinyl-5'-AMP. ATP + Biotin <=> Diphosphate + Biotinyl-5'-AMP (R01074, EC 6.3.4.15). Catalysed by BirA family transcriptional regulator, biotin operon repressor / biotin---[acetyl-CoA-carboxylase] ligase: FDF13_07945.
Biotinyl-5'-AMP <=> Holo-[carboxylase]. Biotinyl-5'-AMP + Apo-[carboxylase] <=> AMP + Holo-[carboxylase] (R05145, EC 6.3.4.15). Catalysed by BirA family transcriptional regulator, biotin operon repressor / biotin---[acetyl-CoA-carboxylase] ligase: FDF13_07945.
HCO3- <=> CO2. HCO3- + H+ <=> CO2 + H2O (R10092, EC 4.2.1.1). Catalysed by carbonic anhydrase: FDF13_08425.
ADP-glucose <=> alpha-Maltose 1-phosphate. ADP-glucose + D-Glucose 1-phosphate <=> ADP + alpha-Maltose 1-phosphate (R11530, EC 2.4.1.342). Catalysed by alpha-maltose-1-phosphate synthase: glgA (FDF13_10765).
alpha-Maltose 1-phosphate <=> Amylose. alpha-Maltose 1-phosphate + Amylose(n) <=> Orthophosphate + Amylose(n+2) (R09994, EC 2.4.99.16). Catalysed by starch synthase (maltosyl-transferring): FDF13_01925.
Maltose <=> D-Glucose. Amylose + n D-Glucose <=> n Maltose (R05196, EC 2.4.1.25). Catalysed by 4-alpha-glucanotransferase: malQ.
4a-Hydroxytetrahydrobiopterin <=> Dihydrobiopterin. 4a-Hydroxytetrahydrobiopterin <=> Dihydrobiopterin + H2O (R04734, EC 4.2.1.96). Catalysed by 4a-hydroxytetrahydrobiopterin dehydratase: FDF13_02390.
Reduced FMN <=> FMN. Reduced FMN + NADP+ <=> FMN + NADPH + H+ (R05706, EC 1.5.1.38). Catalysed by FMN reductase: FDF13_10355, FDF13_14230.
Methyl acetate <=> Acetate. Methyl acetate + H2O <=> Acetate + Methanol (R10705, EC 3.1.1.114). Catalysed by methyl acetate hydrolase: FDF13_13270.
5-Oxoproline <=> L-Glutamate. ATP + 5-Oxoproline + 2 H2O <=> ADP + Orthophosphate + L-Glutamate (R00251, EC 3.5.2.9). Catalysed by 5-oxoprolinase (ATP-hydrolysing) subunit A: FDF13_01640.
Propanoate <=> Propanoyl-CoA. ATP + Propanoate + CoA <=> AMP + Diphosphate + Propanoyl-CoA (R00925, EC 6.2.1.1). Catalysed by acetyl-CoA synthetase: acs, FDF13_04010.
D-Tagatose 6-phosphate <=> D-Tagatose 1,6-bisphosphate. D-Tagatose 6-phosphate + ATP <=> D-Tagatose 1,6-bisphosphate + ADP (R03236, EC 2.7.1.11). Catalysed by ATP-dependent phosphofructokinase / diphosphate-dependent phosphofructokinase: FDF13_00490.
myo-Inositol 4-phosphate <=> myo-Inositol. myo-Inositol 4-phosphate + H2O <=> myo-Inositol + Orthophosphate (R01186, EC 3.1.3.25). Catalysed by myo-inositol-1(or 4)-monophosphatase: FDF13_02695.
4-Aminobutyraldehyde <=> 4-Aminobutanoate. 4-Aminobutyraldehyde + NADP+ + H2O <=> 4-Aminobutanoate + NADPH + H+ (R01986, EC 1.2.1.3). Catalysed by aldehyde dehydrogenase (NAD+): FDF13_05535, FDF13_06180.
4-Aminobutyraldehyde <=> 4-Aminobutanoate. 4-Aminobutyraldehyde + NAD+ + H2O <=> 4-Aminobutanoate + NADH + H+ (R02549, EC 1.2.1.3). Catalysed by aldehyde dehydrogenase (NAD+): FDF13_05535, FDF13_06180.
Putrescine <=> 4-Aminobutyraldehyde. Putrescine + Pyruvate <=> 4-Aminobutyraldehyde + L-Alanine (R08714, EC 2.6.1.113). Catalysed by putrescine---pyruvate transaminase: FDF13_14370.
3,4-Dihydroxymandelaldehyde <=> 3,4-Dihydroxyphenylethyleneglycol. 3,4-Dihydroxyphenylethyleneglycol + NAD+ <=> 3,4-Dihydroxymandelaldehyde + NADH + H+ (R04880, EC 1.1.1.1). Catalysed by alcohol dehydrogenase, propanol-preferring: FDF13_02370, FDF13_04895, adhP, FDF13_09600, FDF13_14005.
N-Methylhydantoin <=> N-Carbamoylsarcosine. ATP + N-Methylhydantoin + 2 H2O <=> ADP + Orthophosphate + N-Carbamoylsarcosine (R03187, EC 3.5.2.14). Catalysed by N-methylhydantoinase A: FDF13_03085, FDF13_14100; N-methylhydantoinase B: FDF13_03090, FDF13_14105.
L-Glutamate 5-semialdehyde <=> L-Glutamate. L-Glutamate 5-semialdehyde + NAD+ + H2O <=> L-Glutamate + NADH + H+ (R00245, EC 1.2.1.88). Catalysed by RHH-type transcriptional regulator, proline utilization regulon repressor / proline dehydrogenase / delta 1-pyrroline-5-carboxylate dehydrogenase: FDF13_01575.
sn-Glycerol 3-phosphate <=> Glycerol. sn-Glycerol 3-phosphate + H2O <=> Glycerol + Orthophosphate (R00841, EC 3.1.3.21). Catalysed by glycerol-1-phosphatase: FDF13_13050.
sn-Glycerol 3-phosphate <=> Glycerone phosphate. sn-Glycerol 3-phosphate + NAD+ <=> Glycerone phosphate + NADH + H+ (R00842, EC 1.1.1.94). Catalysed by glycerol-3-phosphate dehydrogenase (NAD(P)+): FDF13_13930.
sn-Glycerol 3-phosphate <=> Glycerone phosphate. sn-Glycerol 3-phosphate + NADP+ <=> Glycerone phosphate + NADPH + H+ (R00844, EC 1.1.1.94). Catalysed by glycerol-3-phosphate dehydrogenase (NAD(P)+): FDF13_13930.
sn-Glycerol 3-phosphate <=> Glycerol. ATP + Glycerol <=> ADP + sn-Glycerol 3-phosphate (R00847, EC 2.7.1.30). Catalysed by glycerol kinase: glpK (FDF13_12235).
sn-Glycerol 3-phosphate <=> Glycerone phosphate. sn-Glycerol 3-phosphate + FAD <=> Glycerone phosphate + FADH2 (R00848, EC 1.1.5.3). Catalysed by glycerol-3-phosphate dehydrogenase: FDF13_02380.
CDP-diacylglycerol <=> Phosphatidylglycerophosphate. CDP-diacylglycerol + sn-Glycerol 3-phosphate <=> CMP + Phosphatidylglycerophosphate (R01801, EC 2.7.8.5). Catalysed by CDP-diacylglycerol---glycerol-3-phosphate 3-phosphatidyltransferase: pgsA (FDF13_13410).
CDP-diacylglycerol + Phosphatidylglycerol <=> Cardiolipin. Phosphatidylglycerol + CDP-diacylglycerol <=> Cardiolipin + CMP (R02030, EC 2.7.8.41). Catalysed by cardiolipin synthase (CMP-forming): FDF13_02595.
Cardiolipin <=> Phosphatidylglycerol. 2 Phosphatidylglycerol <=> Cardiolipin + Glycerol (R07390, EC 2.7.8.-). Catalysed by cardiolipin synthase A/B: cls (FDF13_04955).
D-Glucose 6-phosphate <=> D-Fructose 6-phosphate (R00771, EC 5.3.1.9). Catalysed by glucose-6-phosphate isomerase: FDF13_11510.
D-Glucose 6-phosphate <=> 1D-myo-Inositol 3-phosphate (R07324, EC 5.5.1.4). Catalysed by myo-inositol-1-phosphate synthase: FDF13_07880.
D-Ornithine <=> D-Arginine. D-Arginine + H2O <=> D-Ornithine + Urea (R02458, EC 3.5.3.10). Catalysed by guanidinobutyrase / D-arginase: speB (FDF13_07390).
Glutathione <=> Cys-Gly. Glutathione + H2O <=> Cys-Gly + L-Glutamate (R00494, EC 3.4.19.13). Catalysed by gamma-glutamyltranspeptidase / glutathione hydrolase: FDF13_03265, FDF13_04115.
Cys-Gly <=> Glycine + L-Cysteine. Cys-Gly + H2O <=> L-Cysteine + Glycine (R00899, EC 3.4.11.1, 3.4.11.2). Catalysed by leucyl aminopeptidase: FDF13_10820; aminopeptidase N: pepN (FDF13_05930), pepN (FDF13_09560).
Glutathione <=> (5-L-Glutamyl)-L-amino acid. Glutathione + L-Amino acid <=> Cys-Gly + (5-L-Glutamyl)-L-amino acid (R01262, EC 2.3.2.2). Catalysed by gamma-glutamyltranspeptidase / glutathione hydrolase: FDF13_03265, FDF13_04115.
R-S-Glutathione <=> R-S-Cysteinylglycine. R-S-Glutathione + H2O <=> R-S-Cysteinylglycine + L-Glutamate (R03916, EC 2.3.2.2). Catalysed by gamma-glutamyltranspeptidase / glutathione hydrolase: FDF13_03265, FDF13_04115.
R-S-Cysteinylglycine <=> S-Substituted L-cysteine. R-S-Cysteinylglycine + H2O <=> S-Substituted L-cysteine + Glycine (R04951, EC 3.4.11.1, 3.4.11.2). Catalysed by leucyl aminopeptidase: FDF13_10820; aminopeptidase N: pepN.
L-Fucose <=> L-Fucono-1,5-lactone. L-Fucose + NAD+ <=> L-Fucono-1,5-lactone + NADH + H+ (R08926, EC 1.1.1.122). Catalysed by D-threo-aldose 1-dehydrogenase: FDF13_08190.
Nitroalkane <=> Nitrite. Ethylnitronate + Oxygen + Reduced FMN <=> Acetaldehyde + Nitrite + FMN + H2O (R00025, EC 1.13.12.16). Catalysed by nitronate monooxygenase: FDF13_04780, FDF13_07575, FDF13_13080.
Peptide <=> L-Proline. Peptide + H2O <=> L-Proline + Peptide (R00135, EC 3.4.11.5). Catalysed by proline iminopeptidase: FDF13_02135.
L-Asparagine <=> L-Aspartate. L-Asparagine + H2O <=> L-Aspartate + Ammonia (R00485, EC 3.5.1.1). Catalysed by L-asparaginase: FDF13_02230.
Nitrile <=> Ammonia. Nitrile + 2 H2O <=> Carboxylate + Ammonia (R00540, EC 3.5.5.1). Catalysed by nitrilase: FDF13_13580.
L-Asparagine <=> L-Aspartate. ATP + L-Aspartate + L-Glutamine + H2O <=> AMP + Diphosphate + L-Asparagine + L-Glutamate (R00578, EC 6.3.5.4). Catalysed by asparagine synthase (glutamine-hydrolysing): FDF13_00100.
ITP <=> IMP. ITP + H2O <=> IMP + Diphosphate (R00720, EC 3.6.1.66). Catalysed by XTP/dITP diphosphohydrolase: rdgB.
ITP <=> IDP. ATP + IDP <=> ADP + ITP (R00722, EC 2.7.4.6). Catalysed by nucleoside-diphosphate kinase: FDF13_09660.
Ethanol <=> Acetaldehyde. Ethanol + NADP+ <=> Acetaldehyde + NADPH + H+ (R00746, EC 1.1.1.2). Catalysed by alcohol dehydrogenase (NADP+): FDF13_02610.
Ethanol <=> Acetaldehyde. Ethanol + NAD+ <=> Acetaldehyde + NADH + H+ (R00754, EC 1.1.1.1). Catalysed by alcohol dehydrogenase, propanol-preferring: FDF13_02370, FDF13_04895, adhP, FDF13_09600, FDF13_14005.
D-Sorbitol <=> D-Fructose. D-Sorbitol + NAD+ <=> D-Fructose + NADH + H+ (R00875, EC 1.1.1.14). Catalysed by L-iditol 2-dehydrogenase: FDF13_06525.
Dolichyl phosphate D-mannose <=> GDP-mannose + Dolichyl phosphate. GDP-mannose + Dolichyl phosphate <=> GDP + Dolichyl phosphate D-mannose (R01009, EC 2.4.1.83). Catalysed by dolichol-phosphate mannosyltransferase: FDF13_11050.
O-Acetyl-L-homoserine <=> L-Homocysteine. O-Acetyl-L-homoserine + Hydrogen sulfide <=> L-Homocysteine + Acetate (R01287, EC 2.5.1.49). Catalysed by O-acetylhomoserine (thiol)-lyase: FDF13_05370, FDF13_07505, FDF13_09850, FDF13_11290.
Deoxycytidine <=> dCMP. dCMP + H2O <=> Deoxycytidine + Orthophosphate (R01664, EC 3.1.3.5). Catalysed by 5'-nucleotidase: FDF13_07010.
Pyridoxal <=> Pyridoxamine. Pyridoxamine + H2O + Oxygen <=> Pyridoxal + Ammonia + Hydrogen peroxide (R01710, EC 1.4.3.5). Catalysed by pyridoxamine 5'-phosphate oxidase: pdxH.
Pyridoxal <=> Pyridoxine. Pyridoxine + Oxygen <=> Pyridoxal + Hydrogen peroxide (R01711, EC 1.4.3.5). Catalysed by pyridoxamine 5'-phosphate oxidase: pdxH.
(R)-S-Lactoylglutathione <=> (R)-Lactate. (R)-S-Lactoylglutathione + H2O <=> Glutathione + (R)-Lactate (R01736, EC 3.1.2.6). Catalysed by hydroxyacylglutathione hydrolase: FDF13_11915.
O-Acetyl-L-homoserine <=> L-Homoserine. Acetyl-CoA + L-Homoserine <=> CoA + O-Acetyl-L-homoserine (R01776, EC 2.3.1.31). Catalysed by homoserine O-acetyltransferase/O-succinyltransferase: FDF13_11285.
O-Acetyl-L-homoserine <=> L-Homocysteine. O-Acetyl-L-homoserine + Thiosulfate + Thioredoxin + H+ <=> L-Homocysteine + Sulfite + Thioredoxin disulfide + Acetate (R02026). Catalysed by cystathionine gamma-synthase: FDF13_05110, FDF13_06460; O-acetylhomoserine (thiol)-lyase: FDF13_05370, FDF13_07505, FDF13_09850, FDF13_11290.
Imidazole-4-acetaldehyde <=> Imidazole-4-acetate. Imidazole-4-acetaldehyde + NAD+ + H2O <=> Imidazole-4-acetate + NADH + H+ (R04065, EC 1.2.1.3). Catalysed by aldehyde dehydrogenase (NAD+): FDF13_05535, FDF13_06180.
Nicotinamide-beta-riboside <=> Nicotinamide. Nicotinamide-beta-riboside + Orthophosphate <=> Nicotinamide + alpha-D-Ribose 1-phosphate (R02294, EC 2.4.2.1). Catalysed by purine-nucleoside phosphorylase: FDF13_07250.
Nicotinamide-beta-riboside <=> Nicotinamide D-ribonucleotide. Nicotinamide D-ribonucleotide + H2O <=> Nicotinamide-beta-riboside + Orthophosphate (R02323, EC 3.1.3.5). Catalysed by 5'-nucleotidase: FDF13_07010.
Nicotinamide D-ribonucleotide <=> NAD+. NAD+ + H2O <=> AMP + Nicotinamide D-ribonucleotide (R00103, EC 3.6.1.22). Catalysed by NAD+ diphosphatase: nudC.
Nicotinamide D-ribonucleotide <=> NAD+. ATP + Nicotinamide D-ribonucleotide <=> Diphosphate + NAD+ (R00137, EC 2.7.7.18). Catalysed by nicotinate-nucleotide adenylyltransferase: FDF13_09720.
Nicotinamide D-ribonucleotide <=> Nicotinate D-ribonucleotide. Nicotinamide D-ribonucleotide + H2O <=> Nicotinate D-ribonucleotide + Ammonia (R02322, EC 3.5.1.42). Catalysed by nicotinamide-nucleotide amidase: FDF13_09025, FDF13_13405.
2-Dehydro-3-deoxy-L-rhamnonate <=> (S)-Lactaldehyde. 2-Dehydro-3-deoxy-L-rhamnonate <=> (S)-Lactaldehyde + Pyruvate (R02261, EC 4.1.2.53). Catalysed by 2-dehydro-3-deoxy-L-rhamnonate aldolase: FDF13_04545.
Deoxycytidine <=> Deoxyuridine. Deoxycytidine + H2O <=> Deoxyuridine + Ammonia (R02485, EC 3.5.4.5). Catalysed by cytidine deaminase: FDF13_07210.
Deoxyuridine <=> dUMP. ATP + Deoxyuridine <=> ADP + dUMP (R02099, EC 2.7.1.21). Catalysed by thymidine kinase: FDF13_08980.
Deoxyuridine <=> dUMP. dUMP + H2O <=> Deoxyuridine + Orthophosphate (R02102, EC 3.1.3.5). Catalysed by 5'-nucleotidase: FDF13_07010.
Deoxyuridine <=> Uracil. Deoxyuridine + Orthophosphate <=> Uracil + 2-Deoxy-D-ribose 1-phosphate (R02484, EC 2.4.2.4, 2.4.2.1). Catalysed by thymidine phosphorylase: FDF13_07215; purine-nucleoside phosphorylase: FDF13_07250.
beta-D-Fructose 6-phosphate <=> alpha-D-Glucose 6-phosphate. alpha-D-Glucose 6-phosphate <=> beta-D-Fructose 6-phosphate (R02740, EC 5.3.1.9). Catalysed by glucose-6-phosphate isomerase: FDF13_11510.
2-Deoxy-D-ribose 5-phosphate <=> D-Glyceraldehyde 3-phosphate. 2-Deoxy-D-ribose 5-phosphate <=> D-Glyceraldehyde 3-phosphate + Acetaldehyde (R01066, EC 4.1.2.4). Catalysed by deoxyribose-phosphate aldolase: FDF13_07220.
3-Oxoacyl-[acyl-carrier protein] <=> (3R)-3-Hydroxyacyl-[acyl-carrier protein]. (3R)-3-Hydroxyacyl-[acyl-carrier protein] + NADP+ <=> 3-Oxoacyl-[acyl-carrier protein] + NADPH + H+ (R02767, EC 1.1.1.100). Catalysed by 3-oxoacyl-[acyl-carrier protein] reductase: FDF13_03635, FDF13_04835, fabG, FDF13_10285, FDF13_11265, FDF13_11385, FDF13_12925, FDF13_13970.
UDP-N-acetylmuramoyl-L-alanyl-gamma-D-glutamyl-L-lysine <=> UDPMurNAc(oyl-L-Ala-D-gamma-Glu-L-Lys-D-Ala-D-Ala). ATP + UDP-N-acetylmuramoyl-L-alanyl-gamma-D-glutamyl-L-lysine + D-Alanyl-D-alanine <=> ADP + Orthophosphate + UDPMurNAc(oyl-L-Ala-D-gamma-Glu-L-Lys-D-Ala-D-Ala) (R04573, EC 6.3.2.10). Catalysed by UDP-N-acetylmuramoyl-tripeptide--D-alanyl-D-alanine ligase: FDF13_12645.
UDPMurNAc(oyl-L-Ala-D-gamma-Glu-L-Lys-D-Ala-D-Ala) <=> MurAc(oyl-L-Ala-D-gamma-Glu-L-Lys-D-Ala-D-Ala)-diphospho-undecaprenol. UDPMurNAc(oyl-L-Ala-D-gamma-Glu-L-Lys-D-Ala-D-Ala) + di-trans,poly-cis-Undecaprenyl phosphate <=> UMP + MurAc(oyl-L-Ala-D-gamma-Glu-L-Lys-D-Ala-D-Ala)-diphospho-undecaprenol (R05629, EC 2.7.8.13). Catalysed by phospho-N-acetylmuramoyl-pentapeptide-transferase: FDF13_12640.
MurAc(oyl-L-Ala-D-gamma-Glu-L-Lys-D-Ala-D-Ala)-diphospho-undecaprenol <=> Undecaprenyl-diphospho-N-acetylmuramoyl-(N-acetylglucosamine)-L-alanyl-gamma-D-glutamyl-L-lysyl-D-alanyl-D-alanine. MurAc(oyl-L-Ala-D-gamma-Glu-L-Lys-D-Ala-D-Ala)-diphospho-undecaprenol + UDP-N-acetyl-alpha-D-glucosamine <=> Undecaprenyl-diphospho-N-acetylmuramoyl-(N-acetylglucosamine)-L-alanyl-gamma-D-glutamyl-L-lysyl-D-alanyl-D-alanine + UDP (R05662, EC 2.4.1.227). Catalysed by UDP-N-acetylglucosamine--N-acetylmuramyl-(pentapeptide) pyrophosphoryl-undecaprenol N-acetylglucosamine transferase: FDF13_12625.
XTP <=> Xanthosine 5'-phosphate. XTP + H2O <=> Xanthosine 5'-phosphate + Diphosphate (R02720, EC 3.6.1.66). Catalysed by XTP/dITP diphosphohydrolase: rdgB.
Pantetheine <=> Pantetheine 4'-phosphate. ATP + Pantetheine <=> ADP + Pantetheine 4'-phosphate (R02971, EC 2.7.1.33). Catalysed by type I pantothenate kinase: FDF13_07055.
UDP-N-acetylmuramoyl-L-alanine <=> UDP-N-acetylmuramate. ATP + UDP-N-acetylmuramate + L-Alanine <=> ADP + Orthophosphate + UDP-N-acetylmuramoyl-L-alanine (R03193, EC 6.3.2.8). Catalysed by UDP-N-acetylmuramate--alanine ligase: FDF13_12620.
O-Acetyl-L-homoserine <=> L-Cystathionine. O-Acetyl-L-homoserine + L-Cysteine <=> L-Cystathionine + Acetate (R03217, EC 2.5.1.48). Catalysed by cystathionine gamma-synthase: FDF13_05110, FDF13_06460.
4-Trimethylammoniobutanal <=> 4-Trimethylammoniobutanoate. 4-Trimethylammoniobutanal + NAD+ + H2O <=> 4-Trimethylammoniobutanoate + NADH + H+ (R03283, EC 1.2.1.3). Catalysed by aldehyde dehydrogenase (NAD+): FDF13_05535, FDF13_06180.
2-Carboxy-2,5-dihydro-5-oxofuran-2-acetate <=> 2-Oxo-2,3-dihydrofuran-5-acetate. 2-Carboxy-2,5-dihydro-5-oxofuran-2-acetate <=> 2-Oxo-2,3-dihydrofuran-5-acetate + CO2 (R03470, EC 4.1.1.44). Catalysed by 3-oxoadipate enol-lactonase / 4-carboxymuconolactone decarboxylase: FDF13_08985.
Carbamate <=> Carbamoyl phosphate. ATP + Carbamate <=> ADP + Carbamoyl phosphate (R01395, EC 2.7.2.2, 6.3.5.5). Catalysed by carbamate kinase: FDF13_14110; carbamoyl-phosphate synthase large subunit: carB; carbamoyl-phosphate synthase small subunit: carA.
D-Allose 6-phosphate <=> D-Allulose 6-phosphate (R09030, EC 5.3.1.6). Catalysed by ribose 5-phosphate isomerase B: FDF13_09570.
L-Selenocysteine <=> L-Alanine + Hydrogen selenide. L-Selenocysteine + Reduced acceptor <=> Hydrogen selenide + L-Alanine + Acceptor (R03599, EC 4.4.1.16). Catalysed by cysteine desulfurase / selenocysteine lyase: sufS (FDF13_11435).
Hydrogen selenide <=> Selenophosphoric acid. ATP + Hydrogen selenide + H2O <=> AMP + Selenophosphoric acid + Orthophosphate (R03595, EC 2.7.9.3). Catalysed by selenide, water dikinase: selD (FDF13_13130).
Selenophosphoric acid <=> L-Selenocysteinyl-tRNA(Sec). L-Seryl-tRNA(Sec) + Selenophosphoric acid <=> L-Selenocysteinyl-tRNA(Sec) + Orthophosphate (R08219, EC 2.9.1.1). Catalysed by L-seryl-tRNA(Ser) seleniumtransferase: FDF13_13120.
2-Dehydro-3-deoxy-L-fuconate <=> L-Fuconate. L-Fuconate <=> 2-Dehydro-3-deoxy-L-fuconate + H2O (R03688, EC 4.2.1.68). Catalysed by L-fuconate dehydratase: FDF13_08200.
Phylloquinone <=> Phylloquinol. Phylloquinone + NADH + H+ <=> Phylloquinol + NAD+ (R03816, EC 1.6.5.2). Catalysed by NAD(P)H dehydrogenase (quinone): wrbA, FDF13_04770.
Glutaminyl-tRNA <=> L-Glutamyl-tRNA(Gln). Glutaminyl-tRNA + L-Glutamate + Orthophosphate + ADP <=> L-Glutamyl-tRNA(Gln) + L-Glutamine + ATP + H2O (R03905, EC 6.3.5.7). Catalysed by aspartyl-tRNA(Asn)/glutamyl-tRNA(Gln) amidotransferase subunit A: FDF13_02290, FDF13_07690, gatA (FDF13_14270); aspartyl-tRNA(Asn)/glutamyl-tRNA(Gln) amidotransferase subunit B: gatB (FDF13_14265); aspartyl-tRNA(Asn)/glutamyl-tRNA(Gln) amidotransferase subunit C: gatC (FDF13_14275).
2-Hydroxyglutarate <=> 2-Hydroxyglutaryl-CoA. Acetyl-CoA + 2-Hydroxyglutarate <=> Acetate + 2-Hydroxyglutaryl-CoA (R04000, EC 2.8.3.12). Catalysed by glutaconate CoA-transferase, subunit B: FDF13_05010.
3-Hydroxyisovaleryl-CoA <=> 3-Methylcrotonyl-CoA. 3-Hydroxyisovaleryl-CoA <=> 3-Methylcrotonyl-CoA + H2O (R04137, EC 4.2.1.17). Catalysed by enoyl-CoA hydratase: FDF13_07580.
(2S,3S)-3-Hydroxy-2-methylbutanoyl-CoA <=> 2-Methylbut-2-enoyl-CoA. (2S,3S)-3-Hydroxy-2-methylbutanoyl-CoA <=> 2-Methylbut-2-enoyl-CoA + H2O (R04204, EC 4.2.1.17). Catalysed by enoyl-CoA hydratase: FDF13_07580.
2-Methylbut-2-enoyl-CoA <=> (S)-2-Methylbutanoyl-CoA. (S)-2-Methylbutanoyl-CoA + Acceptor <=> 2-Methylbut-2-enoyl-CoA + Reduced acceptor (R03172, EC 1.3.8.5, 1.3.8.7). Catalysed by acyl-CoA dehydrogenase: FDF13_00605, FDF13_02435, FDF13_02485, FDF13_03280, FDF13_12930; short-chain 2-methylacyl-CoA dehydrogenase: FDF13_01110.
Phenylpropanoate <=> cis-3-(Carboxy-ethyl)-3,5-cyclo-hexadiene-1,2-diol. Phenylpropanoate + Oxygen + NADH + H+ <=> cis-3-(Carboxy-ethyl)-3,5-cyclo-hexadiene-1,2-diol + NAD+ (R06782, EC 1.14.12.19). Catalysed by 3-phenylpropionate/trans-cinnamate dioxygenase ferredoxin reductase component: FDF13_03720, FDF13_05315; 3-phenylpropionate/trans-cinnamate dioxygenase ferredoxin component: FDF13_11445.
5-Hydroxyindoleacetaldehyde <=> 5-Hydroxyindoleacetate. 5-Hydroxyindoleacetaldehyde + NAD+ + H2O <=> 5-Hydroxyindoleacetate + H+ + NADH (R04903, EC 1.2.1.3). Catalysed by aldehyde dehydrogenase (NAD+): FDF13_05535, FDF13_06180.
L-Selenocysteine <=> L-Selenocystathionine. O-Phosphorylhomoserine + L-Selenocysteine <=> L-Selenocystathionine + Orthophosphate (R04944, EC 2.5.1.48). Catalysed by cystathionine gamma-synthase: FDF13_05110, FDF13_06460.
L-Selenocystathionine <=> Selenohomocysteine. L-Selenocystathionine + H2O <=> Selenohomocysteine + Ammonia + Pyruvate (R04941, EC 4.4.1.13). Catalysed by cysteine-S-conjugate beta-lyase: FDF13_00315, FDF13_12855.
Selenohomocysteine <=> L-Selenomethionine. Selenohomocysteine + 5-Methyltetrahydropteroyltri-L-glutamate <=> L-Selenomethionine + Tetrahydropteroyltri-L-glutamate (R09365, EC 2.1.1.14). Catalysed by 5-methyltetrahydropteroyltriglutamate--homocysteine methyltransferase: FDF13_05400, FDF13_12795.
L-Selenomethionine <=> Selenomethionyl-tRNA(Met). ATP + L-Selenomethionine + tRNA(Met) <=> AMP + Diphosphate + Selenomethionyl-tRNA(Met) (R04773, EC 6.1.1.10). Catalysed by methionyl-tRNA synthetase: FDF13_06775.
L-Selenocysteine <=> L-Selenocystathionine. O-Succinyl-L-homoserine + L-Selenocysteine <=> L-Selenocystathionine + Succinate (R04946, EC 2.5.1.48). Catalysed by cystathionine gamma-synthase: FDF13_05110, FDF13_06460.
trans-3-Chloroacrylic acid <=> trans-3-Chloroallyl aldehyde. trans-3-Chloroallyl aldehyde + H2O <=> trans-3-Chloroacrylic acid + 2 H+ (R05237, EC 1.2.1.3). Catalysed by aldehyde dehydrogenase (NAD+): FDF13_05535, FDF13_06180.
trans-3-Chloroallyl aldehyde <=> trans-3-Chloro-2-propene-1-ol. trans-3-Chloro-2-propene-1-ol + NAD+ <=> trans-3-Chloroallyl aldehyde + NADH + H+ (R05233, EC 1.1.1.1). Catalysed by alcohol dehydrogenase, propanol-preferring: FDF13_02370, FDF13_04895, adhP, FDF13_09600, FDF13_14005.
cis-3-Chloroacrylic acid <=> cis-3-Chloroallyl aldehyde. cis-3-Chloroallyl aldehyde + H2O <=> cis-3-Chloroacrylic acid + 2 H+ (R05238, EC 1.2.1.3). Catalysed by aldehyde dehydrogenase (NAD+): FDF13_05535, FDF13_06180.
cis-3-Chloroallyl aldehyde <=> cis-3-Chloro-2-propene-1-ol. cis-3-Chloro-2-propene-1-ol + NAD+ <=> cis-3-Chloroallyl aldehyde + NADH + H+ (R05234, EC 1.1.1.1). Catalysed by alcohol dehydrogenase, propanol-preferring: FDF13_02370, FDF13_04895, adhP, FDF13_09600, FDF13_14005.
Chloroacetic acid <=> Chloroacetaldehyde. Chloroacetaldehyde + NAD+ + H2O <=> Chloroacetic acid + NADH + H+ (R05286, EC 1.2.1.3). Catalysed by aldehyde dehydrogenase (NAD+): FDF13_05535, FDF13_06180.
Chloroacetic acid <=> Glycolate. Chloroacetic acid + H2O <=> Glycolate + Hydrochloric acid (R05287, EC 3.8.1.2). Catalysed by 2-haloacid dehalogenase: FDF13_01765.
Adipyl-CoA <=> 5-Carboxy-2-pentenoyl-CoA. Adipyl-CoA + FAD <=> 5-Carboxy-2-pentenoyl-CoA + FADH2 (R06943, EC 1.3.99.-). Catalysed by acyl-CoA dehydrogenase: FDF13_04940.
4-Chlorocatechol <=> 5-Chloro-2-hydroxymuconic semialdehyde. 4-Chlorocatechol + Oxygen <=> 5-Chloro-2-hydroxymuconic semialdehyde (R05406, EC 1.13.11.2). Catalysed by catechol 2,3-dioxygenase: FDF13_04065.
L-Allothreonine <=> Glycine. L-Allothreonine <=> Glycine + Acetaldehyde (R06171, EC 4.1.2.48). Catalysed by threonine aldolase: FDF13_12725.
(R)-Lipoate <=> Lipoyl-AMP. ATP + (R)-Lipoate <=> Diphosphate + Lipoyl-AMP (R07770, EC 6.3.1.20). Catalysed by lipoate---protein ligase: FDF13_14030.
Propan-2-ol <=> Acetone. Propan-2-ol + NAD+ <=> Acetone + NADH + H+ (R10703, EC 1.1.1.-). Catalysed by alcohol dehydrogenase: FDF13_02405.
(S)-2-Aminobutanoate <=> 2-Oxobutanoate. (S)-2-Aminobutanoate + 2-Oxoglutarate <=> 2-Oxobutanoate + L-Glutamate (R10991, EC 2.6.1.42). Catalysed by branched-chain amino acid aminotransferase: FDF13_14040.
(R)-Lipoate <=> Enzyme N6-(lipoyl)lysine. ATP + (R)-Lipoate + [Lipoyl-carrier protein]-L-lysine <=> Protein N6-(lipoyl)lysine + AMP + Diphosphate (R11143, EC 6.3.1.20). Catalysed by lipoate---protein ligase: FDF13_14030.
Oxamate <=> Oxalate. Oxamate + H2O <=> Oxalate + Ammonia (R11617, EC 3.5.1.126). Catalysed by oxamate amidohydrolase: FDF13_01895.
(R)-Lipoate <=> Lipoylprotein. ATP + (R)-Lipoate + Glycine cleavage system H <=> Lipoylprotein + AMP + Diphosphate (R12433, EC 6.3.1.20). Catalysed by lipoate---protein ligase: FDF13_14030.
Dihydrolipoate <=> Dihydrolipoyl-AMP. ATP + Dihydrolipoate <=> Dihydrolipoyl-AMP + Diphosphate (R12434). Catalysed by lipoate---protein ligase: FDF13_14030.
Acyl-[acyl-carrier protein] + Malonyl-[acyl-carrier protein] <=> 3-Oxoacyl-[acyl-carrier protein] + CO2 + Acyl-carrier protein (R02768, EC 2.3.1.179). Catalysed by 3-oxoacyl-[acyl-carrier-protein] synthase II: FDF13_01755, FDF13_10495.

[Other genes on the map]
FDF13_06580: nuclear transport factor 2 family protein [K01822; EC 5.3.3.1]
atpB (FDF13_09400): F0F1 ATP synthase subunit A [K02108]
FDF13_09410: F0F1 ATP synthase subunit B [K02109]
atpE (FDF13_09405): ATP synthase F0 subunit C [K02110]
FDF13_09420: F0F1 ATP synthase subunit alpha [K02111; EC 7.1.2.2, 7.2.2.1]
atpD (FDF13_09430): F0F1 ATP synthase subunit beta [K02112; EC 7.1.2.2, 7.2.2.1]
FDF13_09415: F0F1 ATP synthase subunit delta [K02113]
FDF13_09435: F0F1 ATP synthase subunit epsilon [K02114]
FDF13_09425: F0F1 ATP synthase subunit gamma [K02115]
ctaD (FDF13_09665): cytochrome c oxidase subunit I [K02274; EC 7.1.1.9]
ctaD (FDF13_10855): cytochrome c oxidase subunit I [K02274; EC 7.1.1.9]
coxB (FDF13_10850): cytochrome c oxidase subunit II [K02275; EC 7.1.1.9]
FDF13_10880: heme-copper oxidase subunit III [K02276; EC 7.1.1.9]
FDF13_12655: penicillin-binding protein 2 [K03587; EC 3.4.16.4]
FDF13_07810: NAD(P)/FAD-dependent oxidoreductase [K03885; EC 1.6.5.9]
FDF13_10875: c-type cytochrome [K03889; EC 7.1.1.8]
FDF13_10870: Rieske (2Fe-2S) protein [K03890; EC 7.1.1.8]
FDF13_10865: ubiquinol-cytochrome c reductase cytochrome b subunit [K03891; EC 7.1.1.8]
FDF13_03460: penicillin-binding protein 2 [K05364]
FDF13_00195: D-alanyl-D-alanine carboxypeptidase [K07258; EC 3.4.16.4]
dacB (FDF13_01015): D-alanyl-D-alanine carboxypeptidase/D-alanyl-D-alanine-endopeptidase [K07259; EC 3.4.16.4, 3.4.21.-]
FDF13_01720: isopenicillin acyltransferase [K19200]
FDF13_10860: cytochrome c oxidase subunit 4 [K27109; EC 7.1.1.9]

[Modules complete in this genome]
Valine/isoleucine biosynthesis, pyruvate => valine / 2-oxobutanoate => isoleucine (M00019)
Serine biosynthesis, glycerate-3P => serine (M00020)
Cysteine biosynthesis, serine => cysteine (M00021)
C10-C20 isoprenoid biosynthesis, bacteria (M00364)
C10-C20 isoprenoid biosynthesis, archaea (M00365)
Ornithine biosynthesis, glutamate => ornithine (M00028)
Methionine degradation (M00035)
Adenine ribonucleotide biosynthesis, IMP => ADP,ATP (M00049)
Guanine ribonucleotide biosynthesis, IMP => GDP,GTP (M00050)
Pyrimidine ribonucleotide biosynthesis, UMP => UDP/UTP,CDP/CTP (M00052)
Deoxyribonucleotide biosynthesis, ADP/GDP/CDP/UDP => dATP/dGTP/dCTP/dUTP (M00053)
beta-Oxidation, acyl-CoA synthesis (M00086)
C1-unit interconversion, prokaryotes (M00140)
Histidine degradation, histidine => N-formiminoglutamate => glutamate (M00045)
Succinate dehydrogenase, prokaryotes (M00149)
Citrate cycle, first carbon oxidation, oxaloacetate => 2-oxoglutarate (M00010)
Citrate cycle, second carbon oxidation, 2-oxoglutarate => oxaloacetate (M00011)
Glyoxylate cycle (M00012)
Glycolysis, core module involving three-carbon compounds (M00002)
Gluconeogenesis, oxaloacetate => fructose-6P (M00003)
PRPP biosynthesis, ribose-5P => PRPP (M00005)
Glycolysis (Embden-Meyerhof pathway), glucose => pyruvate (M00001)
Pentose phosphate pathway, non-oxidative phase, fructose-6P => ribose-5P (M00007)
Citrate cycle (TCA cycle, Krebs cycle) (M00009)
Proline biosynthesis, glutamate => proline (M00015)
Lysine biosynthesis, succinyl-DAP pathway, aspartate => lysine (M00016)
Methionine biosynthesis, aspartate => homoserine => methionine (M00017)
Threonine biosynthesis, aspartate => homoserine => threonine (M00018)
Coenzyme A biosynthesis, pantothenate => CoA (M00120)
C5 isoprenoid biosynthesis, non-mevalonate pathway (M00096)
Cytochrome bc1 complex respiratory unit (M00151)
Cytochrome c oxidase, prokaryotes (M00155)
UDP-Glc biosynthesis, Glc => UDP-Glc (M00549)
Isoleucine biosynthesis, threonine => 2-oxobutanoate => isoleucine (M00570)
F-type ATPase, prokaryotes and chloroplasts (M00157)
Leucine biosynthesis, 2-oxoisovalerate => 2-oxoisocaproate (M00432)
Pyruvate oxidation, pyruvate => acetyl-CoA (M00307)
beta-Oxidation (M00087)
Arginine biosynthesis, ornithine => arginine (M00844)
Pyrimidine deoxyribonucleotide biosynthesis, UDP => dTTP (M00938)
Proline degradation, proline => glutamate (M00970)
UDP-GlcNAc biosynthesis, prokaryotes, Fru-6P => UDP-GlcNAc (M00909)
Pyridoxal phosphate biosynthesis, R5P + glyceraldehyde-3P + glutamine => pyridoxal-P (M00916)
Thiamine salvage pathway, HMP/HET => TMP (M00899)
UDP-MurNAc biosynthesis, Fru-6P => UDP-MurNAc (M00995)
Methylcitrate cycle (M00982)

[Related pathways]
Glycolysis / Gluconeogenesis; Citrate cycle (TCA cycle); Pentose phosphate pathway; Pentose and glucuronate interconversions; Fructose and mannose metabolism; Galactose metabolism; Ascorbate and aldarate metabolism; Fatty acid biosynthesis; Fatty acid degradation; Mycolic acid biosynthesis; Ubiquinone and other terpenoid-quinone biosynthesis; Oxidative phosphorylation; Arginine biosynthesis; Purine metabolism; Pyrimidine metabolism; Alanine, aspartate and glutamate metabolism; Glycine, serine and threonine metabolism; Monobactam biosynthesis; Cysteine and methionine metabolism; Valine, leucine and isoleucine degradation; Valine, leucine and isoleucine biosynthesis; Lysine biosynthesis; Lysine degradation; Penicillin and cephalosporin biosynthesis; Arginine and proline metabolism; Carbapenem biosynthesis; Histidine metabolism; Tyrosine metabolism; Phenylalanine metabolism; Chlorocyclohexane and chlorobenzene degradation; Benzoate degradation; Tryptophan metabolism; Phenylalanine, tyrosine and tryptophan biosynthesis; Novobiocin biosynthesis; Phenazine biosynthesis; beta-Alanine metabolism; Taurine and hypotaurine metabolism; Selenocompound metabolism; Cyanoamino acid metabolism; D-Amino acid metabolism; Glutathione metabolism; Starch and sucrose metabolism; Other types of O-glycan biosynthesis; Mannose type O-glycan biosynthesis; Amino sugar and nucleotide sugar metabolism; Streptomycin biosynthesis; Biosynthesis of various nucleotide sugars; O-Antigen repeat unit biosynthesis; Exopolysaccharide biosynthesis; Peptidoglycan biosynthesis; Teichoic acid biosynthesis; Glycerolipid metabolism; Inositol phosphate metabolism; Glycerophospholipid metabolism; Sulfoquinovose metabolism; Arabinogalactan biosynthesis - Mycobacterium; alpha-Linolenic acid metabolism; Pyruvate metabolism; Xylene degradation; Chloroalkane and chloroalkene degradation; Naphthalene degradation; Aminobenzoate degradation; Glyoxylate and dicarboxylate metabolism; Propanoate metabolism; Styrene degradation; Butanoate metabolism; C5-Branched dibasic acid metabolism; One carbon pool by folate; Methane metabolism; Carbon fixation by Calvin cycle; Other carbon fixation pathways; Thiamine metabolism; Riboflavin metabolism; Vitamin B6 metabolism; Nicotinate and nicotinamide metabolism; Pantothenate and CoA biosynthesis; Biotin metabolism; Lipoic acid metabolism; Folate biosynthesis; Porphyrin metabolism; Terpenoid backbone biosynthesis; Carotenoid biosynthesis; Pinene, camphor and geraniol degradation; Nitrogen metabolism; Sulfur metabolism; Caprolactam degradation; Steroid degradation; Biosynthesis of unsaturated fatty acids; Biosynthesis of type II polyketide products
